CG (cumbof/muODE): chlorpyrifos degradation
Organism: an organism or community that the file does not name
3 reactions and 1 gene.

1. rxn03721, EC 3.1.8.1
   H2O + DNTP <-> H+ + PNP + DETP  (cytosol)
   Genes: CP102272_1_4687

2. rxn03837, EC 3.1.8.1
   H2O + Paraoxon <-> H+ + PNP + Diethylphosphoric acid  (cytosol)
   Genes: CP102272_1_4687

3. rxn11584, EC 3.1.8.1
   H2O + Aryl dialkyl phosphate <-> H+ + Phenol + Dialkyl phosphate  (cytosol)
   Genes: CP102272_1_4687